One subsystem of Manihot_esculenta_SEED_model (dengxiao01/model_contorl), a genome-scale metabolic model of Manihot esculenta: 46 reactions and 38 genes.
The model file names no subsystems; reactions are grouped by the subsystem or pathway that their identifiers have in BiGG, VMH, KEGG or MetaCyc, so a group may be only a fragment of its pathway.

- ATP + AMP + H+ <=> 2 ADP in the cytosol_0. ATP:AMP phosphotransferase (EC 2.7.4.3), encoded by cassava4.1_015611m or cassava4.1_014834m or cassava4.1_014819m or cassava4.1_012584m.
- ATP + AMP + H+ <=> 2 ADP in the stroma_0. ATP:AMP phosphotransferase (EC 2.7.4.3), encoded by cassava4.1_015611m or cassava4.1_014834m or cassava4.1_014819m or cassava4.1_012584m.
- ATP + AMP + H+ <=> 2 ADP in the mitochondria_0. ATP:AMP phosphotransferase (EC 2.7.4.3), encoded by cassava4.1_015611m or cassava4.1_014834m or cassava4.1_014819m or cassava4.1_012584m.
- ATP + AMP + H+ <=> 2 ADP in the nucleus_0. ATP:AMP phosphotransferase (EC 2.7.4.3), encoded by cassava4.1_015611m or cassava4.1_014834m or cassava4.1_014819m or cassava4.1_012584m.
- H2O + 2 H+ + Urea => CO2 + 2 NH3 in the cytosol_0. Urea amidohydrolase (EC 3.5.1.5), encoded by cassava4.1_001821m.
- ATP + Adenosine => ADP + AMP + H+ in the cytosol_0. ATP:adenosine 5'-phosphotransferase (EC 2.7.1.20, 2.7.1.74), encoded by cassava4.1_011177m or cassava4.1_030720m.
- ATP + GDP <=> ADP + GTP in the cytosol_0. ATP GDP phosphotransferase (EC 2.7.4.6), encoded by cassava4.1_026481m or cassava4.1_018436m or cassava4.1_013442m or cassava4.1_025068m or cassava4.1_024400m or cassava4.1_014993m or cassava4.1_015123m or cassava4.1_015054m.
- ATP + GDP <=> ADP + GTP in the stroma_0. ATP GDP phosphotransferase d0 (EC 2.7.4.6), encoded by cassava4.1_026481m or cassava4.1_018436m or cassava4.1_013442m or cassava4.1_025068m or cassava4.1_024400m or cassava4.1_014993m or cassava4.1_015123m or cassava4.1_015054m.
- ATP + GDP <=> ADP + GTP in the mitochondria_0. ATP GDP phosphotransferase m0 (EC 2.7.4.6), encoded by cassava4.1_026481m or cassava4.1_018436m or cassava4.1_013442m or cassava4.1_025068m or cassava4.1_024400m or cassava4.1_014993m or cassava4.1_015123m or cassava4.1_015054m.
- ATP + GDP <=> ADP + GTP in the nucleus_0. ATP GDP phosphotransferase n0 (EC 2.7.4.6), encoded by cassava4.1_026481m or cassava4.1_018436m or cassava4.1_013442m or cassava4.1_025068m or cassava4.1_024400m or cassava4.1_014993m or cassava4.1_015123m or cassava4.1_015054m.
- ATP + GDP <=> ADP + GTP in the peroxisome_0. ATP GDP phosphotransferase x0 (EC 2.7.4.6), encoded by cassava4.1_026481m or cassava4.1_018436m or cassava4.1_013442m or cassava4.1_025068m or cassava4.1_024400m or cassava4.1_014993m or cassava4.1_015123m or cassava4.1_015054m.
- H2O + L-Glutamine + PRPP => PPi + L-Glutamate + H+ + 5-Phosphoribosylamine in the stroma_0. 5 phosphoribosylamine diphosphate phospho alpha D ribosyltransferase glutamate amidating d0 (EC 2.4.2.14), encoded by cassava4.1_004242m or cassava4.1_005111m.
- ATP + Glycine + 5-Phosphoribosylamine => ADP + Phosphate + H+ + GAR in the stroma_0. 5-Phospho-D-ribosylamine:glycine ligase (ADP-forming) (EC 6.3.4.13), encoded by cassava4.1_005282m.
- 10-Formyltetrahydrofolate + GAR => H+ + Tetrahydrofolate + N-Formyl-GAR in the stroma_0. 10 Formyltetrahydrofolate 5 phosphoribosylglycinamide formyltransferase d0 (EC 2.1.2.2), encoded by unknown gene.
- H2O + ATP + L-Glutamine + N-Formyl-GAR => ADP + Phosphate + L-Glutamate + H+ + 5'-Phosphoribosylformylglycinamidine in the stroma_0. 5 Phosphoribosylformylglycinamide L glutamine amido ligase ADP forming d0 (EC 6.3.5.3), encoded by cassava4.1_000264m or cassava4.1_000264m.
- ATP + 5'-Phosphoribosylformylglycinamidine => ADP + Phosphate + H+ + AIR in the stroma_0. 2 Formamido N1 5 phosphoribosylacetamidine cyclo ligase ADP forming d0 (EC 6.3.3.1), encoded by cassava4.1_009157m or cassava4.1_009191m.
- H+ + 5'-Phosphoribosyl-4-carboxy-5-aminoimidazole <=> CO2 + AIR in the stroma_0. 1-(5-Phospho-D-ribosyl)-5-amino-4-imidazolecarboxylate carboxy-lyase (EC 4.1.1.21), encoded by cassava4.1_004007m or cassava4.1_004007m.
- H2O + IMP <=> FAICAR in the stroma_0. IMP 1,2-hydrolase (decyclizing) (EC 2.1.2.3, 3.5.4.10), encoded by cassava4.1_003892m.
- H2O + NAD + IMP <=> NADH + H+ + XMP in the cytosol_0. IMP:NAD+ oxidoreductase (EC 1.1.1.205), encoded by cassava4.1_006095m.
- H2O + ATP + L-Glutamine + XMP => PPi + AMP + L-Glutamate + 3 H+ + GMP in the cytosol_0. Xanthosine-5'-phosphate:L-glutamine amido-ligase (AMP-forming) (EC 6.3.5.2), encoded by cassava4.1_008456m or cassava4.1_011019m.
- ATP + H+ + GMP <=> ADP + GDP in the cytosol_0. ATP GMP phosphotransferase (EC 2.7.4.8), encoded by cassava4.1_008951m or cassava4.1_009127m.
- GTP + L-Aspartate + IMP => Phosphate + GDP + 2 H+ + Adenylosuccinate in the stroma_0. IMP:L-aspartate ligase (GDP-forming) (EC 6.3.4.4), encoded by cassava4.1_006438m.
- Adenylosuccinate <=> AMP + Fumarate in the stroma_0. N6 1 2 dicarboxyethylAMP AMP lyase fumarate forming d0 (EC 4.3.2.2), encoded by cassava4.1_005081m.
- SAICAR <=> H+ + Fumarate + AICAR in the stroma_0. 1 5 Phosphoribosyl 5 amino 4 N succinocarboxamide imidazole AMP lyase d0 (EC 4.3.2.2), encoded by cassava4.1_005081m.
- 10-Formyltetrahydrofolate + AICAR => Tetrahydrofolate + FAICAR in the stroma_0. 10 Formyltetrahydrofolate 5 phosphoribosyl 5 amino 4 imidazolecarboxamide formyltransferase d0 (EC 2.1.2.3), encoded by cassava4.1_003892m.
- ATP + dADP <=> ADP + dATP in the cytosol_0. ATP dADP phosphotransferase (EC 2.7.4.6), encoded by cassava4.1_026481m or cassava4.1_018436m or cassava4.1_013442m or cassava4.1_025068m or cassava4.1_024400m or cassava4.1_014993m or cassava4.1_015123m or cassava4.1_015054m.
- ATP + dADP <=> ADP + dATP in the stroma_0. ATP dADP phosphotransferase d0 (EC 2.7.4.6), encoded by cassava4.1_026481m or cassava4.1_018436m or cassava4.1_013442m or cassava4.1_025068m or cassava4.1_024400m or cassava4.1_014993m or cassava4.1_015123m or cassava4.1_015054m.
- ATP + dADP <=> ADP + dATP in the mitochondria_0. ATP dADP phosphotransferase m0 (EC 2.7.4.6), encoded by cassava4.1_026481m or cassava4.1_018436m or cassava4.1_013442m or cassava4.1_025068m or cassava4.1_024400m or cassava4.1_014993m or cassava4.1_015123m or cassava4.1_015054m.
- ATP + dADP <=> ADP + dATP in the nucleus_0. ATP dADP phosphotransferase n0 (EC 2.7.4.6), encoded by cassava4.1_026481m or cassava4.1_018436m or cassava4.1_013442m or cassava4.1_025068m or cassava4.1_024400m or cassava4.1_014993m or cassava4.1_015123m or cassava4.1_015054m.
- ATP + dADP <=> ADP + dATP in the peroxisome_0. ATP dADP phosphotransferase x0 (EC 2.7.4.6), encoded by cassava4.1_026481m or cassava4.1_018436m or cassava4.1_013442m or cassava4.1_025068m or cassava4.1_024400m or cassava4.1_014993m or cassava4.1_015123m or cassava4.1_015054m.
- ATP + dGDP <=> ADP + dGTP in the cytosol_0. ATP dGDP phosphotransferase (EC 2.7.4.6), encoded by cassava4.1_026481m or cassava4.1_018436m or cassava4.1_013442m or cassava4.1_025068m or cassava4.1_024400m or cassava4.1_014993m or cassava4.1_015123m or cassava4.1_015054m.
- ATP + dGDP <=> ADP + dGTP in the stroma_0. ATP dGDP phosphotransferase d0 (EC 2.7.4.6), encoded by cassava4.1_026481m or cassava4.1_018436m or cassava4.1_013442m or cassava4.1_025068m or cassava4.1_024400m or cassava4.1_014993m or cassava4.1_015123m or cassava4.1_015054m.
- ATP + dGDP <=> ADP + dGTP in the mitochondria_0. ATP dGDP phosphotransferase m0 (EC 2.7.4.6), encoded by cassava4.1_026481m or cassava4.1_018436m or cassava4.1_013442m or cassava4.1_025068m or cassava4.1_024400m or cassava4.1_014993m or cassava4.1_015123m or cassava4.1_015054m.
- ATP + dGDP <=> ADP + dGTP in the nucleus_0. ATP dGDP phosphotransferase n0 (EC 2.7.4.6), encoded by cassava4.1_026481m or cassava4.1_018436m or cassava4.1_013442m or cassava4.1_025068m or cassava4.1_024400m or cassava4.1_014993m or cassava4.1_015123m or cassava4.1_015054m.
- ATP + dGDP <=> ADP + dGTP in the peroxisome_0. ATP dGDP phosphotransferase x0 (EC 2.7.4.6), encoded by cassava4.1_026481m or cassava4.1_018436m or cassava4.1_013442m or cassava4.1_025068m or cassava4.1_024400m or cassava4.1_014993m or cassava4.1_015123m or cassava4.1_015054m.
- H2O + ATP + L-Glutamine + N-Formyl-GAR => ADP + Phosphate + L-Glutamate + H+ + 5'-Phosphoribosylformylglycinamidine in the mitochondria_0. 5 Phosphoribosylformylglycinamide L glutamine amido ligase ADP forming m0 (EC 6.3.5.3), encoded by cassava4.1_000264m or cassava4.1_000264m.
- ATP + L-Aspartate + 5'-Phosphoribosyl-4-carboxy-5-aminoimidazole => ADP + Phosphate + H+ + SAICAR in the stroma_0. 1 5 Phosphoribosyl 5 amino 4 carboxyimidazole L aspartate ligase ADP forming d0 (EC 6.3.2.6), encoded by unknown gene.
- H2O + Guanosine <=> Guanine + beta-D-Ribofuranose in the cytosol_0. Guanosine ribohydrolase (EC 3.2.2.1), encoded by unknown gene.
- PRPP + Guanine => PPi + H+ + GMP in the cytosol_0. GMP diphosphate 5 phospho alpha D ribosyltransferase (EC 2.4.2.22, 2.4.2.7, 2.4.2.8), encoded by cassava4.1_017095m.
- H2O + Adenosine <=> Adenine + beta-D-Ribofuranose in the cytosol_0. N ribosyladenine ribohydrolase (EC 3.2.2.1, 3.2.2.7), encoded by cassava4.1_027359m or cassava4.1_024805m.
- PRPP + Adenine => PPi + AMP + H+ in the cytosol_0. AMP diphosphate phospho D ribosyltransferase (EC 2.4.2.7, 2.4.2.8), encoded by cassava4.1_017275m.
- ATP + Sulfate => PPi + APS in the cytosol_0. sulfate adenylyltransferase (EC 2.7.7.4), encoded by cassava4.1_022829m or cassava4.1_007160m or cassava4.1_006467m or cassava4.1_006547m.
- ATP + APS => ADP + 3-phosphoadenylylsulfate + H+ in the cytosol_0. ATP:adenylylsulfate 3'-phosphotransferase (EC 2.7.1.25), encoded by unknown gene.
- ATP + Sulfate => PPi + APS in the stroma_0. sulfate adenylyltransferase d0 (EC 2.7.7.4), encoded by cassava4.1_022829m or cassava4.1_007160m or cassava4.1_006467m or cassava4.1_006547m.
- ATP + APS => ADP + 3-phosphoadenylylsulfate + H+ in the stroma_0. ATP:adenylylsulfate 3'-phosphotransferase (EC 2.7.1.25), encoded by unknown gene.
- ATP + Sulfate => PPi + APS in the nucleus_0. sulfate adenylyltransferase n0 (EC 2.7.7.4), encoded by cassava4.1_022829m or cassava4.1_007160m or cassava4.1_006467m or cassava4.1_006547m.

Genes: cassava4.1_015611m, cassava4.1_014834m, cassava4.1_014819m, cassava4.1_012584m, cassava4.1_001821m, cassava4.1_011177m, cassava4.1_030720m, cassava4.1_017275m, cassava4.1_026481m, cassava4.1_018436m, cassava4.1_013442m, cassava4.1_025068m, cassava4.1_024400m, cassava4.1_014993m, cassava4.1_015123m, cassava4.1_015054m, cassava4.1_008951m, cassava4.1_009127m, cassava4.1_004242m, cassava4.1_005111m, cassava4.1_005081m, cassava4.1_003892m, cassava4.1_006095m, cassava4.1_006438m, cassava4.1_017095m, cassava4.1_008456m, cassava4.1_011019m, cassava4.1_005282m, cassava4.1_009157m, cassava4.1_009191m, cassava4.1_004007m, cassava4.1_000264m, cassava4.1_022829m, cassava4.1_007160m, cassava4.1_006467m, cassava4.1_006547m, cassava4.1_027359m, cassava4.1_024805m

Subsystem: Purine metabolism